Pathway: Selenocompound metabolism - Azoarcus sp. KH32C
KEGG pathway aza00450
Organism: Azoarcus sp. KH32C (Prokaryotes > Bacteria > Betaproteobacteria > Azoarcus)
Projected from a reference pathway through KEGG orthologs, so not all of it need apply to this organism.
Class: Metabolism > Metabolism of other amino acids

## Reactions
- L-Selenocysteine => L-Alanine + Hydrogen selenide. L-Selenocysteine + Reduced acceptor <=> Hydrogen selenide + L-Alanine + Acceptor (R03599, EC 4.4.1.16). Catalysed by cysteine desulfurase / selenocysteine lyase: AZKH_2787.
- Hydrogen selenide => Selenophosphoric acid. ATP + Hydrogen selenide + H2O <=> AMP + Selenophosphoric acid + Orthophosphate (R03595, EC 2.7.9.3). Catalysed by selenide, water dikinase: selD (AZKH_2217).
- Selenate => Adenylyl selenate. ATP + Selenate <=> Diphosphate + Adenylyl selenate (R04929, EC 2.7.7.4). Catalysed by bifunctional enzyme CysN/CysC: cysC_cysN (AZKH_3584); sulfate adenylyltransferase subunit 1: cysN (AZKH_4286); sulfate adenylyltransferase subunit 2: cysD (AZKH_3585), cysD (AZKH_4285).
- L-Selenocystathionine => Selenohomocysteine. L-Selenocystathionine + H2O <=> Selenohomocysteine + Ammonia + Pyruvate (R04941, EC 4.4.1.13). Catalysed by cysteine-S-conjugate beta-lyase: AZKH_3945.
- Selenohomocysteine => L-Selenomethionine. Selenohomocysteine + 5-Methyltetrahydropteroyltri-L-glutamate <=> L-Selenomethionine + Tetrahydropteroyltri-L-glutamate (R09365, EC 2.1.1.13). Catalysed by 5-methyltetrahydrofolate--homocysteine methyltransferase: metH (AZKH_4385), AZKH_p0164.
- L-Selenomethionine => Selenomethionyl-tRNA(Met). ATP + L-Selenomethionine + tRNA(Met) <=> AMP + Diphosphate + Selenomethionyl-tRNA(Met) (R04773, EC 6.1.1.10). Catalysed by methionyl-tRNA synthetase: metG (AZKH_1290).
- Selenite => Hydrogen selenide. Hydrogen selenide + 3 NADP+ + 3 H2O <=> Selenite + 3 NADPH + 5 H+ (R03596, EC 1.8.1.9). Catalysed by thioredoxin reductase (NADPH): trxB (AZKH_3194).
- Methylselenic acid => Methaneselenol. 2 NADPH + 2 H+ + Methylselenic acid <=> 2 NADP+ + 2 H2O + Methaneselenol (R09372, EC 1.8.1.9). Catalysed by thioredoxin reductase (NADPH): trxB.
